# Chlorocyclohexane and chlorobenzene degradation - Colwellia sp. MT41
KEGG pathway com00361
Organism: Colwellia sp. MT41 (Prokaryotes > Bacteria > other Gammaproteobacteria > Colwellia)
The steps and any description are KEGG's general ones. This genome's genes are matched to them by orthology.
Class: Metabolism > Xenobiotics biodegradation and metabolism

[Reactions]
2,5-Dichloro-carboxymethylenebut-2-en-4-olide => 2,5-Dichloro-4-oxohex-2-enedioate. 2,5-Dichloro-carboxymethylenebut-2-en-4-olide + H2O <=> 2,5-Dichloro-4-oxohex-2-enedioate (R06835, EC 3.1.1.45). Catalysed by carboxymethylenebutenolidase: CMT41_13835.
cis-2-Chloro-4-carboxymethylenebut-2-en-1,4-olide => 2-Chloromaleylacetate. cis-2-Chloro-4-carboxymethylenebut-2-en-1,4-olide + H2O <=> 2-Chloromaleylacetate (R05511, EC 3.1.1.45). Catalysed by carboxymethylenebutenolidase: CMT41_13835.
trans-4-Carboxymethylenebut-2-en-4-olide => 2-Maleylacetate. trans-4-Carboxymethylenebut-2-en-4-olide + H2O <=> 2-Maleylacetate (R06838, EC 3.1.1.45). Catalysed by carboxymethylenebutenolidase: CMT41_13835.
cis-4-Carboxymethylenebut-2-en-4-olide => 2-Maleylacetate. cis-4-Carboxymethylenebut-2-en-4-olide + H2O <=> 2-Maleylacetate (R03893, EC 3.1.1.45). Catalysed by carboxymethylenebutenolidase: CMT41_13835.
Protoanemonin => cis-Acetylacrylate. Protoanemonin + H2O <=> cis-Acetylacrylate (R05510, EC 3.1.1.45). Catalysed by carboxymethylenebutenolidase: CMT41_13835.
2,3,5-Trichlorodienelactone => 2,3,5-Trichloromaleylacetate. 2,3,5-Trichlorodienelactone + H2O <=> 2,3,5-Trichloromaleylacetate (R09136, EC 3.1.1.45). Catalysed by carboxymethylenebutenolidase: CMT41_13835.
